De Novo Triacylglycerol Biosynthesis TG(a-21:0/i-14:0/16:0) (PW164455)

Organism: Bos taurus
Category: Metabolic
Propagated by homology from PW039354

Reactions among these elements
1. Dihydroxyacetone phosphate + NADH => Glycerol 3-phosphate + NAD; catalysed by Glycerol-3-phosphate dehydrogenase [NAD(+)], cytoplasmic (GPD1)
2. Anteisoheneicosanoyl-CoA + Glycerol 3-phosphate => Coenzyme A + LysoPA(a-21:0/0:0); catalysed by Glycerol-3-phosphate acyltransferase (GNPAT)
3. LysoPA(a-21:0/0:0) + Isotetradecanoyl-CoA => Coenzyme A + PA(a-21:0/i-14:0); catalysed by 1-Acyl-sn-glycerol-3-phosphate acyltransferase (AGPAT1)
4. PA(a-21:0/i-14:0) + Water => DG(a-21:0/i-14:0/0:0) + Phosphate; catalysed by Phosphatidate phosphatase

Proteins
Glycerol-3-phosphate dehydrogenase [NAD(+)], cytoplasmic (GPD1, Q5EA88)

Metabolites
Anteisoheneicosanoyl-CoA; Coenzyme A; DG(a-21:0/i-14:0/0:0); Dihydroxyacetone phosphate; Glycerol 3-phosphate; Hydrogen Ion; Isotetradecanoyl-CoA; LysoPA(a-21:0/0:0); NAD; NADH; PA(a-21:0/i-14:0); Phosphate; TG(a-21:0/i-14:0/16:0); Water

Description
A triglyceride (TG, triacylglycerol, TAG, or triacylglyceride) is an ester derived from glycerol and three fatty acids. Triglycerides are the main constituents of body fat in humans and other animals, as well as vegetable fat. They are also present in the blood to enable the bidirectional transference of adipose fat and blood glucose from the liver, and are a major component of human skin oils. (Wikipedia) De novo biosynthesis of triglycerides is also known as the phosphatidic acid pathway, and it is mainly associated with the liver and adipose tissue. All membrane-localized enzymes are coloured dark green in the image. First, dihydroxyacetone phosphate (or glycerone phosphate) from glycolysis is used by the cytosolic enzyme glycerol-3-phosphate dehydrogenase [NAD(+)] to synthesize sn-glycerol 3-phosphate. Second, the mitochondrial outer membrane enzyme glycerol-3-phosphate acyltransferase esterifies an acyl-group to the sn-1 position of sn-glycerol 3-phosphate to form 1-acyl-sn-glycerol 3-phosphate (lysophosphatidic acid or LPA). The next three steps are localized to the endoplasmic reticulum membrane. The enzyme 1-acyl-sn-glycerol-3-phosphate acyltransferase converts LPA into phosphatidic acid (1,2-diacyl-sn-glycerol 3-phosphate) by esterifying an acyl-group to the sn-2 position of the glycerol backbone. Next, magnesium-dependent phosphatidate phosphatase catalyzes the conversion of phosphatidic acid into diacylglycerol. Last, the enzyme diacylglycerol O-acyltransferase synthesizes triacylglycerol from diacylglycerol and a fatty acyl-CoA.